Nitrogen metabolism in Mycoplasma ovis str. Michigan
Subsystem of KBase model GCF_000508245.1, a genome-scale metabolic model of Mycoplasma ovis str. Michigan. It holds 4 reactions.
The model file names no subsystems; reactions are grouped by the subsystem or pathway that their identifiers have in BiGG, VMH, KEGG or MetaCyc, so a group may be only a fragment of its pathway.

1. nitrous-oxide:NAD+ oxidoreductase, EC 1.7.1.14
   H2O + NAD + Nitrous oxide -> NADH + H+ + 2 NO  (cytosol)

2. nitric oxide, NAD(P)H2:oxygen oxidoreductase, EC 1.14.12.17
   NADH + 2 O2 + 2 NO -> NAD + H+ + 2 Nitrate  (cytosol)

3. Ammonia:ferredoxin oxidoreductase, EC 1.7.7.1
   8 H+ + Nitrite + 6 Reducedferredoxin -> 2 H2O + NH3 + 6 Oxidizedferredoxin  (cytosol)

4. reduced ferredoxin:dinitrogen oxidoreductase (ATP-hydrolysing), EC 1.18.6.1
   16 ADP + 16 Phosphate + 2 NH3 + 6 H+ + 8 Oxidizedferredoxin + H2 -> 16 H2O + 16 ATP + N2 + 8 Reducedferredoxin  (cytosol)